Escherichia coli str. K-12 substr. MG1655 (CRISPR-CARB/Rhodobacter_sphaeroides_GEMs), a genome-scale metabolic model of Escherichia coli str. K-12 substr. MG1655: subsystems with one or two reactions

Biomass and maintenance functions
1. ATP maintenance requirement, EC 3.6.1.15, 3.6.1.3, 3.6.1.5, 3.6.1.8, 3.6.3.1, 3.6.3.10, 3.6.3.11, 3.6.3.12, 3.6.3.14, 3.6.3.15, 3.6.3.16, 3.6.3.17, 3.6.3.18, 3.6.3.19, 3.6.3.2, 3.6.3.20, 3.6.3.21, 3.6.3.22, 3.6.3.23, 3.6.3.24, 3.6.3.25, 3.6.3.26, 3.6.3.27, 3.6.3.28, 3.6.3.29, 3.6.3.3, 3.6.3.30, 3.6.3.31, 3.6.3.32, 3.6.3.33, 3.6.3.34, 3.6.3.35, 3.6.3.36, 3.6.3.37, 3.6.3.38, 3.6.3.39, 3.6.3.4, 3.6.3.40, 3.6.3.41, 3.6.3.42, 3.6.3.43, 3.6.3.44, 3.6.3.46, 3.6.3.47, 3.6.3.48, 3.6.3.49, 3.6.3.5, 3.6.3.50, 3.6.3.51, 3.6.3.52, 3.6.3.53, 3.6.3.54, 3.6.3.6, 3.6.3.7, 3.6.3.8, 3.6.3.9, 3.6.4.1, 3.6.4.10, 3.6.4.11, 3.6.4.12, 3.6.4.13, 3.6.4.2, 3.6.4.3, 3.6.4.4, 3.6.4.5, 3.6.4.6, 3.6.4.7, 3.6.4.8, 3.6.4.9
   ATP + H2O → ADP + H+ + Phosphate  (cytosol)

Inorganic Ion Transport and Metabolism
1. Ammonia reversible transport
   Ammonium [extracellular space] ⇌ Ammonium [cytosol]
   Genes: amtB (can also be spontaneous)
2. Phosphate reversible transport via symport
   H+ [extracellular space] + Phosphate [extracellular space] ⇌ H+ [cytosol] + Phosphate [cytosol]
   Genes: pitB or pitA